One subsystem of AGORA2 Escherichia coli KTE111, a genome-scale metabolic model of Escherichia coli KTE111, version 2.01: 3 reactions and 10 genes.

1. Superoxide Dismutase, EC 1.15.1.1
   2 H+ + 2 superoxide -> Hydrogen peroxide + O2  (cytosol)
   Genes: A1WY_RS01115 or (WP_000007283.1 or A1WY_RS12200) or A1WY_RS12250 or WP_000122641.1 or WP_001296937.1
   KEGG R00275; MetaNetX MNXR104498

2. hydrogen peroxide reductase (thioredoxin), EC 1.11.1.7
   Hydrogen peroxide + Reduced thioredoxin -> 2 H2O + Oxidized thioredoxin  (cytosol)
   Genes: A1WY_RS01745 or A1WY_RS02440
   MetaNetX MNXR84323

3. Hydrogen-Peroxide:Hydrogen-Peroxide Oxidoreductase Ec:1.11.1.6
   2 Hydrogen peroxide -> 2 H2O + O2  (cytosol)
   Genes: (A1WY_RS11830 or A1WY_RS00950) or (A1WY_RS11830 or A1WY_RS00950)
   MetaNetX MNXR1045

Genes: A1WY_RS01115, WP_000007283.1, A1WY_RS12200, A1WY_RS12250, WP_000122641.1, WP_001296937.1, A1WY_RS01745, A1WY_RS02440, A1WY_RS11830, A1WY_RS00950

Subsystem: ROS detoxification